One subsystem of The Consensus Genome-Scale Metabolic Model of Yeast (hongzhonglu/digital_cell_course), a genome-scale metabolic model of Saccharomyces cerevisiae S288C: 6 reactions and 7 genes.

reaction | equation | compartment | EC | gene rule | PMID
4-hydroxybenzoate formation | 4-hydroxybenzoyl-CoA + H2O -> 4-hydroxybenzoate + CoA + H+ | mitochondrion | - | - | 11583838
hydroxybenzoate octaprenyltransferase | 4-hydroxybenzoate + hexaprenyl diphosphate -> 3-hexaprenyl-4-hydroxybenzoic acid + diphosphate | mitochondrion | 2.5.1.39 | COQ2 [YNR041C] | -
geranylgeranyltranstransferase | geranylgeranyl diphosphate + isopentenyl diphosphate -> diphosphate + pentaprenyl diphosphate | cytoplasm | - | - | 15792955
quinone oxidoreductase | 2-hexaprenyl-6-methoxy-3-methyl-1,4-benzoquinone + H+ + NADH + oxygen -> 2-hexaprenyl-5-hydroxy-6-methoxy-3-methyl-1,4-benzoquinone + H2O + NAD | mitochondrion | 1.14.13.-, 2.1.1.114, 2.1.1.201, 2.1.1.64, 2.7.-.- | COQ4 [YDR204W] and COQ6 [YGR255C] and COQ9 [YLR201C] and COQ5 [YML110C] and COQ3 [YOL096C] and CAT5 [YOR125C] | -
hexaprenyldihydroxybenzoate methyltransferase | 2-hexaprenyl-5-hydroxy-6-methoxy-3-methyl-1,4-benzoquinone + H+ + S-adenosyl-L-methionine -> S-adenosyl-L-homocysteine + ubiquinol-6 | mitochondrion | 1.14.13.-, 2.1.1.114, 2.1.1.201, 2.1.1.64, 2.7.-.- | COQ4 [YDR204W] and COQ6 [YGR255C] and COQ9 [YLR201C] and COQ5 [YML110C] and COQ3 [YOL096C] and CAT5 [YOR125C] | -
chorismate pyruvate lyase | chorismate -> 4-hydroxybenzoate + pyruvate | cytoplasm | - | - | -

Genes: COQ4, COQ6, COQ9, COQ5, COQ3, CAT5, COQ2

Subsystem: Ubiquinone and other terpenoid-quinone biosynthesis